A KEGG organism pathway
Organism: Buchnera aphidicola Sg (Schizaphis graminum) (Prokaryotes > Bacteria > Enterobacteria > Buchnera)
Projected from a reference pathway through KEGG orthologs, so not all of it need apply to this organism.

Reactions
- Adenylyl sulfate => 3'-Phosphoadenylyl sulfate. ATP + Adenylyl sulfate <=> ADP + 3'-Phosphoadenylyl sulfate (R00509, EC 2.7.1.25). Catalysed by adenylylsulfate kinase: cysC (BUsg_407).
- Sulfite => Hydrogen sulfide. Hydrogen sulfide + 3 NADP+ + 3 H2O <=> Sulfite + 3 NADPH + 3 H+ (R00858, EC 1.8.1.2). Catalysed by sulfite reductase (NADPH) flavoprotein alpha-component: cysJ (BUsg_413).
- Hydrogen sulfide => L-Cysteine. O-Acetyl-L-serine + Hydrogen sulfide <=> L-Cysteine + Acetate (R00897, EC 2.5.1.47). Catalysed by cysteine synthase: cysK (BUsg_063).

Name of this pathway: Sulfur cycle - Buchnera aphidicola Sg (Schizaphis graminum)
KEGG pathway bas01320
Class: Pathway map

Modules complete in this genome
- Cysteine biosynthesis, serine => cysteine (M00021)
